Cardiolipin Biosynthesis CL(i-13:0/i-18:0/a-21:0/i-18:0) (SMP0058928, PW059862)

Organism: Homo sapiens
Category: Disease

Description
Cardiolipin (CL) is an important component of the inner mitochondrial membrane where it constitutes about 20% of the total lipid composition. It is essential for the optimal function of numerous enzymes that are involved in mitochondrial energy metabolism. (Wikipedia) Cardiolipin biosynthesis occurs mainly in the mitochondria, but there also exists an alternative synthesis route for CDP-diacylglycerol that takes place in the endoplasmic reticulum. This second route may supplement this pathway. All membrane-localized enzymes are coloured dark green in the image. First, dihydroxyacetone phosphate (or glycerone phosphate) from glycolysis is used by the cytosolic enzyme glycerol-3-phosphate dehydrogenase [NAD(+)] to synthesize sn-glycerol 3-phosphate. Second, the mitochondrial outer membrane enzyme glycerol-3-phosphate acyltransferase esterifies an acyl-group to the sn-1 position of sn-glycerol 3-phosphate to form 1-acyl-sn-glycerol 3-phosphate (lysophosphatidic acid or LPA). Third, the enzyme 1-acyl-sn-glycerol-3-phosphate acyltransferase converts LPA into phosphatidic acid (PA or 1,2-diacyl-sn-glycerol 3-phosphate) by esterifying an acyl-group to the sn-2 position of the glycerol backbone. PA is then transferred to the inner mitochondrial membrane to continue cardiolipin synthesis. Fourth, magnesium-dependent phosphatidate cytidylyltransferase catalyzes the conversion of PA into CDP-diacylglycerol. Fifth, CDP-diacylglycerol--glycerol-3-phosphate 3-phosphatidyltransferase synthesizes phosphatidylglycerophosphate (PGP). Sixth, phosphatidylglycerophosphatase and protein-tyrosine phosphatase dephosphorylates PGP to form phosphatidylglycerol (PG). Last, cardiolipin synthase catalyzes the synthesis of cardiolipin by transferring a phosphatidyl group from a second CDP-diacylglycerol to PG. It requires a divalent metal cation cofactor. Newly synthesized cardiolipins undergo remodeling, a process carried out by the enzyme tafazzin. A mutated tafazzin gene disrupts this post-synthetic remodeling and causes Barth syndrome (BTHS), an X-linked human disease (PMID: 16973164). BTHS patients seem to lack acyl specificity and consequently, many potential cardiolipin species can exist (PMID: 16226238).

Proteins
Phosphatidate cytidylyltransferase 2 (CDS2, O95674); Cardiolipin synthase (CRLS1, Q9UJA2); CDP-diacylglycerol--glycerol-3-phosphate 3-phosphatidyltransferase, mitochondrial (PGS1, Q32NB8); Glycerol-3-phosphate acyltransferase 1, mitochondrial (GPAM, Q9HCL2); Glycerol-3-phosphate dehydrogenase [NAD(+)], cytoplasmic (GPD1, P21695); Phosphatidylglycerophosphatase and protein-tyrosine phosphatase 1 (PTPMT1, Q8WUK0); 1-acyl-sn-glycerol-3-phosphate acyltransferase epsilon (AGPAT5, Q9NUQ2)

Metabolites
CDP-DG(a-21:0/i-18:0); CDP-DG(i-13:0/i-18:0); CL(i-13:0/i-18:0/a-21:0/i-18:0); Coenzyme A; Cytidine monophosphate; Cytidine triphosphate; Dihydroxyacetone phosphate; Glycerol 3-phosphate; Hydrogen Ion; Isooctadecanoyl-CoA; Isotridecanoyl-CoA; LPA(i-13:0/0:0); NAD; NADH; PA(i-13:0/i-18:0); PG(i-13:0/i-18:0); PGP(i-13:0/i-18:0); Phosphate; Pyrophosphate; Water

Reactions and transport
1. NADH + Dihydroxyacetone phosphate + Hydrogen Ion => NAD + Glycerol 3-phosphate; catalysed by Glycerol-3-phosphate dehydrogenase [NAD(+)], cytoplasmic (GPD1)
2. Isotridecanoyl-CoA + Glycerol 3-phosphate => Coenzyme A + LPA(i-13:0/0:0); catalysed by Glycerol-3-phosphate acyltransferase 1, mitochondrial (GPAM)
3. LPA(i-13:0/0:0) + Isooctadecanoyl-CoA => Coenzyme A + PA(i-13:0/i-18:0); catalysed by 1-acyl-sn-glycerol-3-phosphate acyltransferase epsilon (AGPAT5)
4. Cytidine triphosphate + PA(i-13:0/i-18:0) => CDP-DG(i-13:0/i-18:0) + Pyrophosphate; catalysed by Phosphatidate cytidylyltransferase 2 (CDS2); EC 2.7.7.41
5. CDP-DG(i-13:0/i-18:0) + Glycerol 3-phosphate => Cytidine monophosphate + PGP(i-13:0/i-18:0); catalysed by CDP-diacylglycerol--glycerol-3-phosphate 3-phosphatidyltransferase, mitochondrial (PGS1); EC 2.7.8.5
6. PGP(i-13:0/i-18:0) + Water => PG(i-13:0/i-18:0) + Phosphate; catalysed by Phosphatidylglycerophosphatase and protein-tyrosine phosphatase 1 (PTPMT1)
7. PG(i-13:0/i-18:0) + CDP-DG(a-21:0/i-18:0) => Cytidine monophosphate + CL(i-13:0/i-18:0/a-21:0/i-18:0); catalysed by Cardiolipin synthase (CRLS1)

Linked pathways
Glycolysis via Dihydroxyacetone phosphate

References
PMID 16678169, PMID 21173190, PMID 22409430, PMID 18238778, PMID 16460752, PMID 24549054, PMID 7772607, PMID 14702039, PMID 17974005